One subsystem of Achromobacter xylosoxidans GCA_001957045.1 (cristalzucsd/Achromobacter_xylosoxidans), a genome-scale metabolic model of Achromobacter xylosoxidans: 18 reactions and 31 genes.
The model file names no subsystems; reactions are grouped by the subsystem or pathway that their identifiers have in BiGG, VMH, KEGG or MetaCyc, so a group may be only a fragment of its pathway.

reaction | equation | compartment | EC | gene rule | PMID
L-threonine dehydrogenase | L-Threonine + NAD+ => H+ + L-2-Amino-3-oxobutanoate + NADH | cytoplasm | 1.1.1.103 | G_OMG91587__46__1 | -
Glycine C-acetyltransferase | Acetyl-CoA + Glycine <=> L-2-Amino-3-oxobutanoate + CoA | cytoplasm | 2.3.1.29, 2.3.1.37 | G_OMG81235__46__1 | -
Glycerate kinase | ATP + (R)-Glycerate => D-Glycerate 2-phosphate + H+ + ADP | cytoplasm | 2.7.1.31, 2.7.1.165 | G_OMG84628__46__1 | -
(S)-alpha-hydroxyglutarate dehydrogenase | NAD+ + (S)-2-Hydroxyglutarate <=> 2-Oxoglutarate + H+ + NADH | cytoplasm | 1.1.1.272, 1.1.1.399 | G_OMG90911__46__1 | -
(R)-alpha-hydroxyglutarate dehydrogenase | NAD+ + (R)-2-Hydroxyglutarate <=> 2-Oxoglutarate + H+ + NADH | cytoplasm | - | G_OMG90911__46__1 | -
Phospho-L-serine phosphatase (periplasmic) | H2O + O-Phospho-L-serine => L-Serine + Phosphate | periplasm | 3.1.3.3 | G_OMG84570__46__1 or G_OMG85567__46__1 or G_OMG78822__46__1 | -
N-methyltryptophan oxidase | O2 + N-Methyltryptophan + H2O => Formaldehyde + L-Tryptophan + Hydrogen peroxide | cytoplasm | 1.5.3.2 | G_OMG90463__46__1 or G_OMG90448__46__1 or G_OMG85851__46__1 or G_OMG77397__46__1 | -
Phosphoglycerate dehydrogenase | 3-Phospho-D-glycerate + NAD+ => H+ + NADH + 3-Phosphohydroxypyruvate | cytoplasm | 1.1.1.95 | G_OMG90450__46__1 or G_OMG91018__46__1 or G_OMG90926__46__1 or G_OMG90911__46__1 or G_OMG90248__46__1 or G_OMG81841__46__1 or G_OMG79471__46__1 or G_OMG75719__46__1 or G_OMG80176__46__1 or G_OMG80347__46__1 | -
Phosphoserine transaminase | L-Glutamate + 3-Phosphohydroxypyruvate => 2-Oxoglutarate + O-Phospho-L-serine | cytoplasm | 2.6.1.52 | G_OMG85762__46__1 | -
Phosphoserine phosphatase (L-serine) | O-Phospho-L-serine + H2O => L-Serine + Phosphate | cytoplasm | 3.1.3.3 | G_OMG84570__46__1 or G_OMG85567__46__1 or G_OMG78822__46__1 | -
L-serine deaminase | L-Serine => Ammonium + Pyruvate | cytoplasm | 4.3.1.15, 4.3.1.19, 4.3.1.17 | G_OMG89968__46__1 or G_OMG85841__46__1 | -
Glycine hydroxymethyltransferase, reversible | L-Serine + 5,6,7,8-Tetrahydrofolate <=> 5,10-Methylenetetrahydrofolate + H2O + Glycine | cytoplasm | 2.1.2.1 | G_OMG90138__46__1 or G_OMG90138__46__1 | -
4-hydroxy-L-threonine aldolase | 4-Hydroxy-L-threonine <=> Glycine + Glycolaldehyde | cytoplasm | - | G_OMG85658__46__1 | -
L-serine dehydrogenase | L-Serine + NADP+ <=> H+ + 2-Aminomalonate semialdehyde + NADPH | cytoplasm | 1.1.1.276 | G_OMG81498__46__1 | -
D-serine dehydrogenase | NADP+ + D-Serine <=> H+ + 2-Aminomalonate semialdehyde + NADPH | cytoplasm | - | G_OMG90981__46__1 | -
D-serine deaminase | D-Serine => Ammonium + Pyruvate | cytoplasm | 4.3.1.18 | G_OMG89939__46__1 | -
S-2-hydroxyglutarate oxidase | O2 + (S)-2-Hydroxyglutarate => 2-Oxoglutarate + Hydrogen peroxide | cytoplasm | - | G_OMG89533__46__1 | -
Sarcosine oxidase | O2 + H2O + Sarcosine => Formaldehyde + Glycine + Hydrogen peroxide | cytoplasm | 1.5.3.1 | G_OMG90462__46__1 or G_OMG90447__46__1 | -

Genes: G_OMG89968__46__1, G_OMG85841__46__1, G_OMG91587__46__1, G_OMG90138__46__1, G_OMG84628__46__1, G_OMG85762__46__1, G_OMG84570__46__1, G_OMG85567__46__1, G_OMG78822__46__1, G_OMG90911__46__1, G_OMG90463__46__1, G_OMG90448__46__1, G_OMG85851__46__1, G_OMG77397__46__1, G_OMG90450__46__1, G_OMG91018__46__1, G_OMG90926__46__1, G_OMG90248__46__1, G_OMG81841__46__1, G_OMG79471__46__1, G_OMG75719__46__1, G_OMG80176__46__1, G_OMG80347__46__1, G_OMG89939__46__1, G_OMG81498__46__1, G_OMG89533__46__1, G_OMG85658__46__1, G_OMG90462__46__1, G_OMG90447__46__1, G_OMG81235__46__1, G_OMG90981__46__1

Subsystem: Glycine and Serine Metabolism